A KEGG organism pathway
Organism: Dechloromonas aromatica (Prokaryotes > Bacteria > Betaproteobacteria > Dechloromonas) (part 1 of 2)
Genes are placed on KEGG's reference pathway by orthology. The organism may not use every step.

## Reaction sequence 1
1. L-Glutamate => L-Glutamyl-tRNA(Glu). tRNA(Glu) + L-Glutamate + ATP <=> L-Glutamyl-tRNA(Glu) + Diphosphate + AMP (R05578, EC 6.1.1.17). Catalysed by glutamyl-tRNA synthetase: Daro_1321.
2. L-Glutamyl-tRNA(Glu) => (S)-4-Amino-5-oxopentanoate. L-Glutamyl-tRNA(Glu) + NADPH + H+ <=> (S)-4-Amino-5-oxopentanoate + tRNA(Glu) + NADP+ (R04109, EC 1.2.1.70). Catalysed by glutamyl-tRNA reductase: Daro_3689.
3. (S)-4-Amino-5-oxopentanoate => 5-Aminolevulinate. 5-Aminolevulinate <=> (S)-4-Amino-5-oxopentanoate (R02272, EC 5.4.3.8). Catalysed by glutamate-1-semialdehyde 2,1-aminomutase: Daro_1245, Daro_3902.
4. 5-Aminolevulinate => Porphobilinogen. 2 5-Aminolevulinate <=> Porphobilinogen + 2 H2O (R00036, EC 4.2.1.24). Catalysed by porphobilinogen synthase: Daro_0626.
5. Porphobilinogen => Hydroxymethylbilane. 4 Porphobilinogen + H2O <=> Hydroxymethylbilane + 4 Ammonia (R00084, EC 2.5.1.61). Catalysed by hydroxymethylbilane synthase: Daro_3674.
6. Hydroxymethylbilane => Uroporphyrinogen III. Hydroxymethylbilane <=> Uroporphyrinogen III + H2O (R03165, EC 4.2.1.75). Catalysed by uroporphyrinogen-III synthase: Daro_3673.
7. Uroporphyrinogen III => Coproporphyrinogen III. Uroporphyrinogen III <=> Coproporphyrinogen III + 4 CO2 (R03197, EC 4.1.1.37). Catalysed by uroporphyrinogen decarboxylase: Daro_0032.
8. Coproporphyrinogen III => Protoporphyrinogen IX. Coproporphyrinogen III + Oxygen <=> Protoporphyrinogen IX + 2 CO2 + 2 H2O (R03220, EC 1.3.3.3). Catalysed by coproporphyrinogen III oxidase: Daro_3669. Alternatively: Coproporphyrinogen III + 2 S-Adenosyl-L-methionine <=> Protoporphyrinogen IX + 2 CO2 + 2 L-Methionine + 2 5'-Deoxyadenosine (R06895, EC 1.3.98.3). Catalysed by oxygen-independent coproporphyrinogen III oxidase: Daro_1048.
9. Protoporphyrinogen IX => Protoporphyrin. Protoporphyrinogen IX + 3 Acceptor <=> Protoporphyrin + 3 Reduced acceptor (R12605, EC 1.3.99.-). Catalysed by protoporphyrinogen IX oxidase: Daro_0281.
10. Protoporphyrin => Heme. Protoporphyrin + Fe2+ <=> Heme + 2 H+ (R00310, EC 4.98.1.1). Catalysed by protoporphyrin/coproporphyrin ferrochelatase: Daro_0929.

## Reaction sequence 2
1. Cob(II)yrinate a,c diamide => Adenosyl cobyrinate a,c diamide. 2 ATP + 2 Cob(II)yrinate a,c diamide + [Reduced NADPH---hemoprotein reductase] <=> 2 Triphosphate + 2 Adenosyl cobyrinate a,c diamide + [Oxidized NADPH---hemoprotein reductase] (R12184, EC 2.5.1.17). Catalysed by cob(I)alamin adenosyltransferase: Daro_3318; cob(I)alamin adenosyltransferase: Daro_4033.
2. Adenosyl cobyrinate a,c diamide => Adenosyl cobyrinate hexaamide. Adenosyl cobyrinate a,c diamide + 4 L-Glutamine + 4 ATP + 4 H2O <=> Adenosyl cobyrinate hexaamide + 4 L-Glutamate + 4 Orthophosphate + 4 ADP (R05225, EC 6.3.5.10). Catalysed by adenosylcobyric acid synthase: Daro_0144.
3. Adenosyl cobyrinate hexaamide => Adenosyl cobinamide. ATP + Adenosyl cobyrinate hexaamide + (R)-1-Aminopropan-2-ol <=> ADP + Orthophosphate + Adenosyl cobinamide (R07302, EC 6.3.1.10). Catalysed by cobalamin biosynthesis protein CobC: Daro_0139; adenosylcobinamide-phosphate synthase: Daro_0140, Daro_3023.
4. Adenosyl cobinamide => Adenosyl cobinamide phosphate. Adenosyl cobinamide + ATP <=> Adenosyl cobinamide phosphate + ADP (R05221, EC 2.7.1.156). Catalysed by adenosylcobinamide kinase / adenosylcobinamide-phosphate guanylyltransferase: Daro_0147. Alternatively: Adenosyl cobinamide + GTP <=> Adenosyl cobinamide phosphate + GDP (R06558, EC 2.7.1.156). Catalysed by adenosylcobinamide kinase / adenosylcobinamide-phosphate guanylyltransferase: Daro_0147.
Alternative to steps 3-4: Adenosyl cobyrinate hexaamide => Adenosyl cobinamide phosphate. Adenosyl cobyrinate hexaamide + D-1-Aminopropan-2-ol O-phosphate + ATP <=> Adenosyl cobinamide phosphate + ADP + Orthophosphate (R06529, EC 6.3.1.10). Catalysed by cobalamin biosynthesis protein CobC: Daro_0139; adenosylcobinamide-phosphate synthase: Daro_0140, Daro_3023.
5. Adenosyl cobinamide phosphate => Adenosine-GDP-cobinamide. Adenosyl cobinamide phosphate + GTP <=> Adenosine-GDP-cobinamide + Diphosphate (R05222, EC 2.7.7.62). Catalysed by adenosylcobinamide kinase / adenosylcobinamide-phosphate guanylyltransferase: Daro_0147.
6. New starting compound: Dimethylbenzimidazole => N1-(5-Phospho-alpha-D-ribosyl)-5,6-dimethylbenzimidazole. Nicotinate D-ribonucleotide + Dimethylbenzimidazole <=> Nicotinate + N1-(5-Phospho-alpha-D-ribosyl)-5,6-dimethylbenzimidazole + H+ (R04148, EC 2.4.2.21). Catalysed by nicotinate-nucleotide--dimethylbenzimidazole phosphoribosyltransferase: Daro_0148.
7. N1-(5-Phospho-alpha-D-ribosyl)-5,6-dimethylbenzimidazole => alpha-Ribazole. N1-(5-Phospho-alpha-D-ribosyl)-5,6-dimethylbenzimidazole + H2O <=> alpha-Ribazole + Orthophosphate (R04594, EC 3.1.3.73). Catalysed by alpha-ribazole phosphatase: Daro_0151.
8. Adenosine-GDP-cobinamide + alpha-Ribazole => Cobamide coenzyme. Cobamide coenzyme + GMP <=> Adenosine-GDP-cobinamide + alpha-Ribazole (R05223, EC 2.7.8.26). Catalysed by adenosylcobinamide-GDP ribazoletransferase: Daro_0149.

## Reaction sequence 3
1. Malonyl-[acyl-carrier protein] => Malonyl-[acp] methyl ester. S-Adenosyl-L-methionine + Malonyl-[acyl-carrier protein] <=> S-Adenosyl-L-homocysteine + Malonyl-[acp] methyl ester (R09543, EC 2.1.1.197). Catalysed by malonyl-CoA O-methyltransferase: Daro_0619, Daro_2899.
2. Malonyl-[acp] methyl ester => 3-Ketoglutaryl-[acp] methyl ester. Malonyl-[acp] methyl ester + Malonyl-[acyl-carrier protein] <=> 3-Ketoglutaryl-[acp] methyl ester + CO2 + Acyl-carrier protein (R10115, EC 2.3.1.179, 2.3.1.41). Catalysed by 3-oxoacyl-[acyl-carrier-protein] synthase I: Daro_2374, Daro_4185; 3-oxoacyl-[acyl-carrier-protein] synthase II: Daro_1172, Daro_2019, Daro_4170.
3. 3-Ketoglutaryl-[acp] methyl ester => 3-Hydroxyglutaryl-[acp] methyl ester. 3-Ketoglutaryl-[acp] methyl ester + NADPH + H+ <=> 3-Hydroxyglutaryl-[acp] methyl ester + NADP+ (R10116, EC 1.1.1.100). Catalysed by 3-oxoacyl-[acyl-carrier protein] reductase: Daro_2017, Daro_4188.
4. 3-Hydroxyglutaryl-[acp] methyl ester => Enoylglutaryl-[acp] methyl ester. 3-Hydroxyglutaryl-[acp] methyl ester <=> Enoylglutaryl-[acp] methyl ester + H2O (R10117, EC 4.2.1.59). Catalysed by 3-hydroxyacyl-[acyl-carrier-protein] dehydratase: Daro_1753, Daro_4174.
5. Enoylglutaryl-[acp] methyl ester => Glutaryl-[acp] methyl ester. Enoylglutaryl-[acp] methyl ester + NADPH + H+ <=> Glutaryl-[acp] methyl ester + NADP+ (R10118, EC 1.3.1.10). Catalysed by enoyl-[acyl-carrier protein] reductase I: Daro_0978, Daro_1935.
6. Glutaryl-[acp] methyl ester => 3-Ketopimeloyl-[acp] methyl ester. Glutaryl-[acp] methyl ester + Malonyl-[acyl-carrier protein] <=> 3-Ketopimeloyl-[acp] methyl ester + CO2 + Acyl-carrier protein (R10119, EC 2.3.1.179, 2.3.1.41). Catalysed by 3-oxoacyl-[acyl-carrier-protein] synthase I: Daro_2374, Daro_4185; 3-oxoacyl-[acyl-carrier-protein] synthase II: Daro_1172, Daro_2019, Daro_4170.
7. 3-Ketopimeloyl-[acp] methyl ester => 3-Hydroxypimeloyl-[acp] methyl ester. 3-Ketopimeloyl-[acp] methyl ester + NADPH + H+ <=> 3-Hydroxypimeloyl-[acp] methyl ester + NADP+ (R10120, EC 1.1.1.100). Catalysed by 3-oxoacyl-[acyl-carrier protein] reductase: Daro_2017, Daro_4188.
8. 3-Hydroxypimeloyl-[acp] methyl ester => Enoylpimeloyl-[acp] methyl ester. 3-Hydroxypimeloyl-[acp] methyl ester <=> Enoylpimeloyl-[acp] methyl ester + H2O (R10121, EC 4.2.1.59). Catalysed by 3-hydroxyacyl-[acyl-carrier-protein] dehydratase: Daro_1753, Daro_4174.
9. Enoylpimeloyl-[acp] methyl ester => Pimeloyl-[acyl-carrier protein] methyl ester. Enoylpimeloyl-[acp] methyl ester + NADPH + H+ <=> Pimeloyl-[acyl-carrier protein] methyl ester + NADP+ (R10122, EC 1.3.1.10). Catalysed by enoyl-[acyl-carrier protein] reductase I: Daro_0978, Daro_1935.
10. Pimeloyl-[acyl-carrier protein] methyl ester => Pimeloyl-[acyl-carrier protein]. Pimeloyl-[acyl-carrier protein] methyl ester + H2O <=> Pimeloyl-[acyl-carrier protein] + Methanol (R09725, EC 3.1.1.85). Catalysed by pimeloyl-[acyl-carrier protein] methyl ester esterase: Daro_2898.

## Reaction sequence 4
1. Chorismate <=> 4-Hydroxybenzoate. 4-Hydroxybenzoate + Pyruvate <=> Chorismate (R01302, EC 4.1.3.40). Catalysed by chorismate lyase: Daro_3252; chorismate lyase / 3-hydroxybenzoate synthase: Daro_4196.
2. 4-Hydroxybenzoate + all-trans-Polyprenyl diphosphate => 4-Hydroxy-3-polyprenylbenzoate. all-trans-Polyprenyl diphosphate + 4-Hydroxybenzoate <=> 4-Hydroxy-3-polyprenylbenzoate + Diphosphate (R05000, EC 2.5.1.39). Catalysed by 4-hydroxybenzoate polyprenyltransferase: Daro_0413.
3. 4-Hydroxy-3-polyprenylbenzoate => 2-Polyprenylphenol. 2-Polyprenylphenol + CO2 <=> 4-Hydroxy-3-polyprenylbenzoate (R04985, EC 4.1.1.98). Catalysed by 4-hydroxy-3-polyprenylbenzoate decarboxylase: Daro_0415; flavin prenyltransferase: Daro_0067.
4. 2-Polyprenylphenol => 2-Polyprenyl-6-hydroxyphenol. 2-Polyprenylphenol + NADPH + H+ + Oxygen <=> 2-Polyprenyl-6-hydroxyphenol + NADP+ + H2O (R08768, EC 1.14.13.240). Catalysed by 2-polyprenylphenol 6-hydroxylase: Daro_3510.
5. 2-Polyprenyl-6-hydroxyphenol => 2-Polyprenyl-6-methoxyphenol. 2-Polyprenyl-6-hydroxyphenol + S-Adenosyl-L-methionine <=> 2-Polyprenyl-6-methoxyphenol + S-Adenosyl-L-homocysteine (R08769, EC 2.1.1.222). Catalysed by 2-polyprenyl-6-hydroxyphenyl methylase / 3-demethylubiquinone-9 3-methyltransferase: Daro_1227.
6. 2-Polyprenyl-6-methoxyphenol => 2-Methoxy-6-all-trans-polyprenyl-1,4-benzoquinol. 2-Polyprenyl-6-methoxyphenol + Oxygen <=> 2-Methoxy-6-all-trans-polyprenyl-1,4-benzoquinol + H2O (R12658, EC 1.14.13.-). Catalysed by 2-octaprenyl-6-methoxyphenol hydroxylase: Daro_3663.
7. 2-Methoxy-6-all-trans-polyprenyl-1,4-benzoquinol => 5-Methoxy-2-methyl-3-(all-trans-polyprenyl)benzene-1,4-diol. S-Adenosyl-L-methionine + 2-Methoxy-6-all-trans-polyprenyl-1,4-benzoquinol <=> S-Adenosyl-L-homocysteine + 5-Methoxy-2-methyl-3-(all-trans-polyprenyl)benzene-1,4-diol (R09737, EC 2.1.1.201). Catalysed by demethylmenaquinone methyltransferase / 2-methoxy-6-polyprenyl-1,4-benzoquinol methylase: Daro_4117.
8. 5-Methoxy-2-methyl-3-(all-trans-polyprenyl)benzene-1,4-diol => 3-Demethylubiquinol. 5-Methoxy-2-methyl-3-(all-trans-polyprenyl)benzene-1,4-diol + Reduced acceptor + Oxygen <=> 3-Demethylubiquinol + Acceptor + H2O (R12067, EC 1.14.99.60). Catalysed by 3-demethoxyubiquinol 3-hydroxylase: Daro_0647.
9. 3-Demethylubiquinol => Ubiquinol. S-Adenosyl-L-methionine + 3-Demethylubiquinol <=> S-Adenosyl-L-homocysteine + Ubiquinol (R12657, EC 2.1.1.64). Catalysed by 2-polyprenyl-6-hydroxyphenyl methylase / 3-demethylubiquinone-9 3-methyltransferase: Daro_1227.

## Reaction sequence 5 (genes listed for only part of it)
1. GTP => Formamidopyrimidine nucleoside triphosphate. GTP + H2O <=> Formamidopyrimidine nucleoside triphosphate (R00428, EC 3.5.4.16). Catalysed by GTP cyclohydrolase IB: Daro_0489, Daro_3062.
2. Formamidopyrimidine nucleoside triphosphate => 2,5-Diaminopyrimidine nucleoside triphosphate. Formamidopyrimidine nucleoside triphosphate + H2O <=> 2,5-Diaminopyrimidine nucleoside triphosphate + Formate (R05046, EC 3.5.4.16). Catalysed by GTP cyclohydrolase IB: Daro_0489, Daro_3062.
3. 2,5-Diaminopyrimidine nucleoside triphosphate <=> 2,5-Diamino-6-(5'-triphosphoryl-3',4'-trihydroxy-2'-oxopentyl)-amino-4-oxopyrimidine (R05048, EC 3.5.4.16). Catalysed by GTP cyclohydrolase IB: Daro_0489, Daro_3062.
4. 2,5-Diamino-6-(5'-triphosphoryl-3',4'-trihydroxy-2'-oxopentyl)-amino-4-oxopyrimidine => 7,8-Dihydroneopterin 3'-triphosphate. 7,8-Dihydroneopterin 3'-triphosphate + H2O <=> 2,5-Diamino-6-(5'-triphosphoryl-3',4'-trihydroxy-2'-oxopentyl)-amino-4-oxopyrimidine (R04639, EC 3.5.4.16). Catalysed by GTP cyclohydrolase IB: Daro_0489, Daro_3062.
5. 7,8-Dihydroneopterin 3'-triphosphate => Dihydroneopterin phosphate. 7,8-Dihydroneopterin 3'-triphosphate + H2O <=> Dihydroneopterin phosphate + Diphosphate (R04638, EC 3.6.1.67). Catalysed by dihydroneopterin triphosphate diphosphatase: Daro_0631.
6. Dihydroneopterin phosphate => 7,8-Dihydroneopterin. Reaction R04621. No gene is listed for this step.
Alternative to steps 5-6: 7,8-Dihydroneopterin 3'-triphosphate => 7,8-Dihydroneopterin. 7,8-Dihydroneopterin 3'-triphosphate + 3 H2O <=> 7,8-Dihydroneopterin + 3 Orthophosphate (R04620, EC 3.1.3.1). Catalysed by alkaline phosphatase: Daro_3229.
7. 7,8-Dihydroneopterin => 6-(Hydroxymethyl)-7,8-dihydropterin. 7,8-Dihydroneopterin <=> Glycolaldehyde + 6-(Hydroxymethyl)-7,8-dihydropterin (R03504, EC 4.1.2.25). Catalysed by 7,8-dihydroneopterin aldolase/epimerase/oxygenase: Daro_0534, Daro_1540.
8. 6-(Hydroxymethyl)-7,8-dihydropterin => 6-Hydroxymethyl-7,8-dihydropterin diphosphate. ATP + 6-(Hydroxymethyl)-7,8-dihydropterin <=> AMP + 6-Hydroxymethyl-7,8-dihydropterin diphosphate (R03503, EC 2.7.6.3). Catalysed by 2-amino-4-hydroxy-6-hydroxymethyldihydropteridine diphosphokinase: Daro_3183.
9. From the product of step 7: 6-(Hydroxymethyl)-7,8-dihydropterin => Dihydropteroate. 6-(Hydroxymethyl)-7,8-dihydropterin + 4-Aminobenzoate <=> Dihydropteroate + H2O (R03066, EC 2.5.1.15). Catalysed by dihydropteroate synthase: Daro_0945.
10. From the product of step 8: 6-Hydroxymethyl-7,8-dihydropterin diphosphate => Dihydropteroate. 6-Hydroxymethyl-7,8-dihydropterin diphosphate + 4-Aminobenzoate <=> Diphosphate + Dihydropteroate (R03067, EC 2.5.1.15). Catalysed by dihydropteroate synthase: Daro_0945.
11. Dihydropteroate => Dihydrofolate. ATP + Dihydropteroate + L-Glutamate <=> ADP + Orthophosphate + Dihydrofolate (R02237, EC 6.3.2.12, 6.3.2.17). Catalysed by dihydrofolate synthase / folylpolyglutamate synthase: Daro_0873.
12. Dihydrofolate <=> Tetrahydrofolate. Tetrahydrofolate + NAD+ <=> Dihydrofolate + NADH + H+ (R00936, EC 1.5.1.3). Catalysed by dihydrofolate reductase: Daro_0579, Daro_1541. Alternatively: Tetrahydrofolate + NADP+ <=> Dihydrofolate + NADPH + H+ (R00939, EC 1.5.1.3). Catalysed by dihydrofolate reductase: Daro_0579, Daro_1541.

## Reaction sequence 6
1. Chorismate <=> 4-Hydroxybenzoate. Reaction R01302 (Daro_3252, Daro_4196), as in step 1 of reaction sequence 4.
2. 4-Hydroxybenzoate + all-trans-Polyprenyl diphosphate => 4-Hydroxy-3-polyprenylbenzoate. Reaction R05000 (Daro_0413), as in step 2 of reaction sequence 4.
3. 4-Hydroxy-3-polyprenylbenzoate => 2-Polyprenylphenol. Reaction R04985 (Daro_0415, Daro_0067), as in step 3 of reaction sequence 4.
4. 2-Polyprenylphenol => 2-Polyprenyl-6-hydroxyphenol. 2-Polyprenylphenol + Prephenate + Acceptor <=> 2-Polyprenyl-6-hydroxyphenol + Phenylpyruvate + CO2 + Reduced acceptor (R13439, EC 1.97.1.15). Catalysed by 2-(all-trans-polyprenyl)phenol 6-hydroxylase (prephenate) UbiU: Daro_0109; 2-(all-trans-polyprenyl)phenol 6-hydroxylase (prephenate) UbiV: Daro_0108.
5. 2-Polyprenyl-6-hydroxyphenol => 2-Polyprenyl-6-methoxyphenol. Reaction R08769 (Daro_1227), as in step 5 of reaction sequence 4.
6. 2-Polyprenyl-6-methoxyphenol => 2-Methoxy-6-all-trans-polyprenyl-1,4-benzoquinol. 2-Polyprenyl-6-methoxyphenol + Prephenate + Acceptor <=> 2-Methoxy-6-all-trans-polyprenyl-1,4-benzoquinol + Phenylpyruvate + CO2 + Reduced acceptor (R13440, EC 1.97.1.15). Catalysed by 2-(all-trans-polyprenyl)phenol 6-hydroxylase (prephenate) UbiU: Daro_0109; 2-(all-trans-polyprenyl)phenol 6-hydroxylase (prephenate) UbiV: Daro_0108.
7. 2-Methoxy-6-all-trans-polyprenyl-1,4-benzoquinol => 5-Methoxy-2-methyl-3-(all-trans-polyprenyl)benzene-1,4-diol. Reaction R09737 (Daro_4117), as in step 7 of reaction sequence 4.
8. 5-Methoxy-2-methyl-3-(all-trans-polyprenyl)benzene-1,4-diol => 3-Demethylubiquinol. 5-Methoxy-2-methyl-3-(all-trans-polyprenyl)benzene-1,4-diol + Prephenate + Acceptor <=> 3-Demethylubiquinol + Phenylpyruvate + CO2 + Reduced acceptor (R13441, EC 1.97.1.15). Catalysed by 2-(all-trans-polyprenyl)phenol 6-hydroxylase (prephenate) UbiU: Daro_0109; 2-(all-trans-polyprenyl)phenol 6-hydroxylase (prephenate) UbiV: Daro_0108.
9. 3-Demethylubiquinol => Ubiquinol. Reaction R12657 (Daro_1227), as in step 9 of reaction sequence 4.

## Reaction sequence 7
1. UMP <=> UDP. ATP + UMP <=> ADP + UDP (R00158, EC 2.7.4.22). Catalysed by uridylate kinase: Daro_1744.
2. UDP <=> UTP. ATP + UDP <=> ADP + UTP (R00156, EC 2.7.4.6). Catalysed by nucleoside-diphosphate kinase: Daro_2989.
3. UTP => CTP. ATP + UTP + Ammonia <=> ADP + Orthophosphate + CTP (R00571, EC 6.3.4.2). Catalysed by CTP synthase: Daro_2366. Alternatively: ATP + UTP + L-Glutamine + H2O <=> ADP + Orthophosphate + CTP + L-Glutamate (R00573, EC 6.3.4.2). Catalysed by CTP synthase: Daro_2366.
4. CTP <=> CDP. ATP + CDP <=> ADP + CTP (R00570, EC 2.7.4.6). Catalysed by nucleoside-diphosphate kinase: Daro_2989.

## Reaction sequence 8
1. L-Aspartate => Iminoaspartate. L-Aspartate + Oxygen <=> Iminoaspartate + Hydrogen peroxide (R00481, EC 1.4.3.16). Catalysed by L-aspartate oxidase: Daro_2021.
2. Iminoaspartate => Quinolinate. Quinolinate + 2 H2O + Orthophosphate <=> Iminoaspartate + Glycerone phosphate (R04292, EC 2.5.1.72). Catalysed by quinolinate synthase: Daro_3766.
3. Quinolinate => Nicotinate D-ribonucleotide. Nicotinate D-ribonucleotide + Diphosphate + CO2 <=> Quinolinate + 5-Phospho-alpha-D-ribose 1-diphosphate (R03348, EC 2.4.2.19). Catalysed by nicotinate-nucleotide pyrophosphorylase (carboxylating): Daro_2380.
4. Nicotinate D-ribonucleotide => Deamino-NAD+. ATP + Nicotinate D-ribonucleotide <=> Diphosphate + Deamino-NAD+ (R03005, EC 2.7.7.18). Catalysed by nicotinate-nucleotide adenylyltransferase: Daro_0169.
5. Deamino-NAD+ => NAD+. ATP + Deamino-NAD+ + Ammonia <=> AMP + Diphosphate + NAD+ (R00189, EC 6.3.1.5). Catalysed by NAD+ synthase: Daro_1290.

## Reaction sequence 9
1. L-Valine <=> 3-Methyl-2-oxobutanoic acid. L-Valine + 2-Oxoglutarate <=> 3-Methyl-2-oxobutanoic acid + L-Glutamate (R01214, EC 2.6.1.42). Catalysed by branched-chain amino acid aminotransferase: Daro_3294, Daro_4078.
2. 3-Methyl-2-oxobutanoic acid => 2-Dehydropantoate. 5,10-Methylenetetrahydrofolate + 3-Methyl-2-oxobutanoic acid + H2O <=> Tetrahydrofolate + 2-Dehydropantoate (R01226, EC 2.1.2.11). Catalysed by 3-methyl-2-oxobutanoate hydroxymethyltransferase: Daro_3185.
3. 2-Dehydropantoate => (R)-Pantoate. (R)-Pantoate + NADP+ <=> 2-Dehydropantoate + NADPH + H+ (R02472, EC 1.1.1.169). Catalysed by 2-dehydropantoate 2-reductase: Daro_1913.
4. New starting compound: L-Aspartate => beta-Alanine. L-Aspartate <=> beta-Alanine + CO2 (R00489, EC 4.1.1.11). Catalysed by aspartate 1-decarboxylase: Daro_3187.
5. (R)-Pantoate + beta-Alanine => Pantothenate. ATP + (R)-Pantoate + beta-Alanine <=> AMP + Diphosphate + Pantothenate (R02473, EC 6.3.2.1). Catalysed by pantoate--beta-alanine ligase: Daro_3186.

## Reaction sequence 10
1. Pantothenate => D-4'-Phosphopantothenate. ATP + Pantothenate <=> ADP + D-4'-Phosphopantothenate (R03018, EC 2.7.1.33). Catalysed by type III pantothenate kinase: Daro_3756.
2. D-4'-Phosphopantothenate => (R)-4'-Phosphopantothenoyl-L-cysteine. CTP + D-4'-Phosphopantothenate + L-Cysteine <=> CMP + Diphosphate + (R)-4'-Phosphopantothenoyl-L-cysteine (R04231, EC 6.3.2.5). Catalysed by phosphopantothenoylcysteine decarboxylase / phosphopantothenate---cysteine ligase: Daro_3141.
3. (R)-4'-Phosphopantothenoyl-L-cysteine => Pantetheine 4'-phosphate. (R)-4'-Phosphopantothenoyl-L-cysteine <=> Pantetheine 4'-phosphate + CO2 (R03269, EC 4.1.1.36). Catalysed by phosphopantothenoylcysteine decarboxylase / phosphopantothenate---cysteine ligase: Daro_3141.
4. Pantetheine 4'-phosphate => Dephospho-CoA. ATP + Pantetheine 4'-phosphate <=> Diphosphate + Dephospho-CoA (R03035, EC 2.7.7.3). Catalysed by pantetheine-phosphate adenylyltransferase: Daro_3723.
5. Dephospho-CoA => CoA. ATP + Dephospho-CoA <=> ADP + CoA (R00130, EC 2.7.1.24). Catalysed by dephospho-CoA kinase: Daro_3709.

## Reaction sequence 11
1. Pimeloyl-[acyl-carrier protein] => 8-Amino-7-oxononanoate. Pimeloyl-[acyl-carrier protein] + L-Alanine <=> 8-Amino-7-oxononanoate + Acyl-carrier protein + CO2 (R10124, EC 2.3.1.47). Catalysed by 8-amino-7-oxononanoate synthase: Daro_2897.
2. New starting compound: Pimeloyl-CoA => 8-Amino-7-oxononanoate. Pimeloyl-CoA + L-Alanine <=> 8-Amino-7-oxononanoate + CoA + CO2 (R03210, EC 2.3.1.47). Catalysed by 8-amino-7-oxononanoate synthase: Daro_2897.
3. 8-Amino-7-oxononanoate => 7,8-Diaminononanoate. S-Adenosyl-L-methionine + 8-Amino-7-oxononanoate <=> S-Adenosyl-4-methylthio-2-oxobutanoate + 7,8-Diaminononanoate (R03231, EC 2.6.1.62). Catalysed by adenosylmethionine---8-amino-7-oxononanoate aminotransferase: Daro_2895.
4. 7,8-Diaminononanoate => Dethiobiotin. ATP + 7,8-Diaminononanoate + CO2 <=> ADP + Orthophosphate + Dethiobiotin (R03182, EC 6.3.3.3). Catalysed by dethiobiotin synthetase: Daro_2900.
5. Dethiobiotin => Biotin. Dethiobiotin + Sulfur donor + 2 S-Adenosyl-L-methionine + 2 e- + 2 H+ <=> Biotin + 2 L-Methionine + 2 5'-Deoxyadenosine (R01078, EC 2.8.1.6). Catalysed by biotin synthase: Daro_0618.

## Reaction sequence 12
1. GTP => (8S)-3',8-Cyclo-7,8-dihydroguanosine 5'-triphosphate. GTP + S-Adenosyl-L-methionine + Reduced acceptor <=> (8S)-3',8-Cyclo-7,8-dihydroguanosine 5'-triphosphate + 5'-Deoxyadenosine + L-Methionine + Acceptor (R09394, EC 4.1.99.22). Catalysed by GTP 3',8-cyclase: Daro_1999, Daro_2577, Daro_2612.
2. (8S)-3',8-Cyclo-7,8-dihydroguanosine 5'-triphosphate => Precursor Z. (8S)-3',8-Cyclo-7,8-dihydroguanosine 5'-triphosphate + H2O <=> Precursor Z + Diphosphate (R11372, EC 4.6.1.17). Catalysed by cyclic pyranopterin monophosphate synthase: Daro_3090.
3. Precursor Z => Molybdopterin. Precursor Z + 2 Thiocarboxy-[sulfur-carrier protein] <=> Molybdopterin + 2 Sulfur-carrier protein (R09395, EC 2.8.1.12). Catalysed by molybdopterin synthase catalytic subunit: Daro_2729.
4. Molybdopterin => Adenylated molybdopterin. ATP + Molybdopterin <=> Diphosphate + Adenylated molybdopterin (R09726, EC 2.7.7.75). Catalysed by molybdopterin adenylyltransferase: Daro_0595.
5. Adenylated molybdopterin => Molybdoenzyme molybdenum cofactor. Adenylated molybdopterin + Molybdate <=> Molybdoenzyme molybdenum cofactor + AMP + H2O (R09735, EC 2.10.1.1). Catalysed by molybdopterin molybdotransferase: Daro_1783.

## Reaction sequence 13
1. IMP => N6-(1,2-Dicarboxyethyl)-AMP. GTP + IMP + L-Aspartate <=> GDP + Orthophosphate + N6-(1,2-Dicarboxyethyl)-AMP (R01135, EC 6.3.4.4). Catalysed by adenylosuccinate synthase: Daro_2974.
2. N6-(1,2-Dicarboxyethyl)-AMP => AMP. N6-(1,2-Dicarboxyethyl)-AMP <=> Fumarate + AMP (R01083, EC 4.3.2.2). Catalysed by adenylosuccinate lyase: Daro_3288.
3. AMP => ADP. ATP + AMP <=> 2 ADP (R00127, EC 2.7.4.3). Catalysed by adenylate kinase: Daro_3205.
4. ADP => ATP. ATP + NDP <=> ADP + Nucleoside triphosphate (R00331, EC 2.7.4.6). Catalysed by nucleoside-diphosphate kinase: Daro_2989.

## Reaction sequence 14
1. Octanoyl-[acp] => [Lipoyl-carrier protein E2]-N6-octanoyl-L-lysine. Octanoyl-[acp] + Lipoyl-carrier protein E2 <=> [Lipoyl-carrier protein E2]-N6-octanoyl-L-lysine + Acyl-carrier protein (R12427, EC 2.3.1.181). Catalysed by lipoyl(octanoyl) transferase: Daro_0288.
2. [Lipoyl-carrier protein E2]-N6-octanoyl-L-lysine => Enzyme N6-(dihydrolipoyl)lysine. [Lipoyl-carrier protein E2]-N6-octanoyl-L-lysine + [Fe-S] cluster scaffold protein carrying a [4Fe-4S]2+ cluster + 2 S-Adenosyl-L-methionine + 2 Reduced [2Fe-2S] ferredoxin + 8 H+ <=> Enzyme N6-(dihydrolipoyl)lysine + [Fe-S] cluster scaffold protein + 2 Hydrogen sulfide + 4 Fe2+ + 2 L-Methionine + 2 5'-Deoxyadenosine + 2 Oxidized [2Fe-2S] ferredoxin (R12423, EC 2.8.1.8). Catalysed by lipoyl synthase: Daro_0287.

Name of this pathway: Biosynthesis of cofactors - Dechloromonas aromatica
KEGG pathway dar01240
Class: Pathway map
